MetaCyc:pyridoxal 5'-phosphate salvage I in Arabidopsis thaliana
Subsystem of Model Exported from COBRA Toolbox (emilpaulitz/PCM), a genome-scale metabolic model of Arabidopsis thaliana. It holds 6 reactions and 2 genes.

reaction | equation | compartment | EC | gene rule | PMID
pyridoxine:NADP+ 4-oxidoreductase | NADP+ + Pyridoxine <=> NADPH + H+, proton + Pyridoxal | chloroplast | 1.1.1.65 | PLR1 | -
pyridoxamine-5'-phosphate:oxygen oxidoreductase (deaminating) | H2O, water + O2, oxygen + H+, proton + Pyridoxamine phosphate => Ammonia + Hydrogen peroxide + Pyridoxal phosphate | chloroplast | 1.4.3.5 | PPOX | -
ATP:pyridoxal 5'-phosphotransferase | Adenosine 5-triphosphate + H+, proton + Pyridoxal => Adenosine 5-diphosphate + Pyridoxal phosphate | chloroplast | 2.7.1.35 | - | -
ATP:pyridoxine 5'-phosphotransferase | Adenosine 5-triphosphate + H+, proton + Pyridoxine => Adenosine 5-diphosphate + Pyridoxine phosphate | chloroplast | 2.7.1.35 | - | -
pyridoxine 5'-phosphate:oxygen oxidoreductase | O2, oxygen + Pyridoxine phosphate => Hydrogen peroxide + Pyridoxal phosphate | chloroplast | 1.4.3.5 | PPOX | -
ATP:pyridoxal 5'-phosphotransferase | Adenosine 5-triphosphate + H+, proton + Pyridoxamine => Adenosine 5-diphosphate + Pyridoxamine phosphate | chloroplast | 2.7.1.35 | - | -

Genes: PPOX, PLR1